Exchange and demand reactions in Alistipes ihumii (metagenomic species pangenome msp_0287)
Subsystem of Gut microbiome atlas model msp_0287, a genome-scale metabolic model of Alistipes ihumii (metagenomic species pangenome msp_0287). It holds 141 reactions.

Boundary reactions, boundary, both ways: Cl-; Cu2+; Mg; Ca2+; H2O; H2; Fe2+; fe3; L-Alanine; L-Arginine; L-Asparagine; L-Aspartate; L-Cysteine; L-Glutamate; L-Glutamine; L-Histidine; L-Isoleucine; L-Leucine; L-Lysine; L-Methionine; L-Phenylalanine; L-Threonine; L-Tryptophan; L-Tyrosine; L-Valine; Glycine; L-Proline; Mn2+; Co2+; Folate; H+; Zn2+; L-Serine.
Boundary reactions, boundary, closed by default: Sulfate; NH3; Nitrite; O2; H2S; Amylotriose; BIOT; Cytidine; Cytosine; D-Alanine; Deoxyguanosine; Deoxyinosine; Deoxyuridine; D-Serine; Glycerol; GSH; Guanine; Homocysteine; L-Inositol; Ornithine; PPi; XAN; 5'-Deoxyadenosine; Calomide; Carnosine; Cbl; Citrate; Cys-Gly; Dulcose; Glycolaldehyde; Maltohexaose; Methanol; PM; Putrescine; Sorbitol; Spermidine; Taurine; Thiamin; TRHL; Oxidized glutathione; Adenine; Nicotinamide; 4-Hydroxybenzoate; D-Glutamate; N-Acetyl-D-mannosamine; Siroheme; Menaquinone 7; 2-Demethylmenaquinone 8; Menaquinone 8; Ubiquinone-8; ABEE; Neu5Ac; Nicotinamide ribonucleotide; 1,2-Diacyl-sn-glycerol dioctadecanoyl; beta D-Galactose; L-Fucose; Arabinan; Amylose; Melitose; H2O2; Sulfite; N2.
Boundary reactions, boundary, leaves the system: Biomass; Butyrate; D-Lactate; Ethanol; Formate; L-Lactate; Propionate; CO2; Acetate; Succinate; (S,S)-2,3-Butanediol; Acetaldehyde; Choline; Acetoacetate; N-Acetyl-D-glucosamine; Formaldehyde; Fumarate; indol; Isovaleric acid.
Boundary reactions, boundary, enters the system: Phosphate; D-Glucose; Adenosine; AMP; Deoxyadenosine; Deoxycytidine; D-Ribose; Heme; HYXN; Inosine; LACT; L-Arabinose; Maltose; Niacin; Pyridoxal; Riboflavin; Sucrose; Thymidine; Thyminose; Uracil; Uridine; PAN; D-Fructose; D-Mannose; L-Rhamnose; Starch; Melibiose.